One subsystem of SRR9222461.asm1 (Gibbons-Lab/2021_microbiome_course_data), a genome-scale metabolic model of an organism or community that the file does not name: 3 reactions and 3 genes.
The model file names no subsystems; reactions are grouped by the subsystem or pathway that their identifiers have in BiGG, VMH, KEGG or MetaCyc, so a group may be only a fragment of its pathway.

1. Glycerate kinase, EC 2.7.1.31
   ATP + (R)-Glycerate → 3-Phospho-D-glycerate + ADP + H+  (cytosol)
   Genes: k141_31_99
   Rhea 23516, 23517; KEGG R01514; MetaNetX MNXR100328

2. Glycolate dehydrogenase (NAD), EC 1.1.1.26, 1.1.1.29, 1.1.1.79
   Glyoxylate + H+ + NADH → Glycolate + NAD+  (cytosol)
   Genes: k141_133_53 or k141_31_106
   Rhea 18229, 18230; KEGG R00717; MetaNetX MNXR100331

3. Glycolate dehydrogenase (NADP), EC 1.1.1.79
   Glyoxylate + H+ + NADPH → Glycolate + NADP+  (cytosol)
   Genes: k141_133_53 or k141_31_99
   Rhea 10992, 10993; KEGG R00465; MetaNetX MNXR100332

Genes: k141_31_99, k141_133_53, k141_31_106

Subsystem: Glyoxylate Metabolism